Pentose phosphate pathway in Escherichia coli KTE29
Subsystem of AGORA2 Escherichia coli KTE29, a genome-scale metabolic model of Escherichia coli KTE29, version 2.01. It holds 32 reactions and 43 genes.

reaction | equation | compartment | EC | gene rule | PMID
5-dehydro-D-gluconate reductase | 5-Dehydro-D-gluconate + H+ + NADPH <-> D-gluconate + NADP+ | cytosol | 1.1.1.69 | WEQ_RS01530 or WP_000998695.1 | -
Gluconate dehydratase | D-gluconate -> 2-Dehydro-3-deoxy-D-gluconate + H2O | cytosol | 4.2.1.39 | WP_001273741.1 | -
gluconokinase | ATP + D-gluconate -> 6-Phospho-D-gluconate + ADP + H+ | cytosol | 2.7.1.12 | (WEQ_RS05715 or WEQ_RS01520 or WP_000108330.1) or (WP_000108330.1 or WEQ_RS05715 or WEQ_RS01520) | -
6-phosphogluconate dehydratase | 6-Phospho-D-gluconate -> 2-Dehydro-3-deoxy-D-gluconate 6-phosphate + H2O | cytosol | 4.2.1.12 | 1169348.3.1744_2.peg | -
2-dehydro-3-deoxy-phosphogluconate aldolase | 2-Dehydro-3-deoxy-D-gluconate 6-phosphate -> Glyceraldehyde 3-phosphate + Pyruvate | cytosol | 4.1.2.14 | - | -
2-Deoxy-D-ribose-5-phosphate acetaldehyde-lyase | 2-deoxy-D-ribose 5-phosphate(2-) <-> Acetaldehyde + Glyceraldehyde 3-phosphate | cytosol | 4.1.2.4 | WEQ_RS01075 | -
Transaldolase | Glyceraldehyde 3-phosphate + Sedoheptulose 7-phosphate <-> D-Erythrose 4-phosphate + D-Fructose 6-phosphate | cytosol | 2.2.1.2 | 1169348.3.2368_41.peg or 1169348.3.4355_41.peg | -
Sedoheptulose 1,7-bisphosphate D-glyceraldehyde-3-phosphate-lyase | Sedoheptulose 1,7-bisphosphate <-> Dihydroxyacetone phosphate + D-Erythrose 4-phosphate | cytosol | 4.1.2.13 | (WEQ_RS24340 or WEQ_RS08200) or WEQ_RS12130 | -
Transketolase | D-Erythrose 4-phosphate + D-xylulose 5-phosphate(2-) <-> D-Fructose 6-phosphate + Glyceraldehyde 3-phosphate | cytosol | 2.2.1.1 | 1169348.3.2369_42.peg or 1169348.3.2866_42.peg | -
D-xylulose-5-phosphate:thiamin diphosphate glycolaldehydetransferase | H+ + Thiamine diphosphate + D-xylulose 5-phosphate(2-) <-> alpha,beta-Dihydroxyethyl-ThDP + Glyceraldehyde 3-phosphate | cytosol | - | WP_001583256.1 | -
Transketolase | alpha-D-Ribose 5-phosphate + D-xylulose 5-phosphate(2-) <-> Glyceraldehyde 3-phosphate + Sedoheptulose 7-phosphate | cytosol | 2.2.1.1 | 1169348.3.2369_42.peg or 1169348.3.2866_42.peg | -
ATPSedoheptulose 7-phosphate 1-phosphotransferase | ATP + Sedoheptulose 7-phosphate -> ADP + H+ + Sedoheptulose 1,7-bisphosphate | cytosol | 2.7.1.11 | WEQ_RS03285 | -
Phosphogluconate Dehydrogenase | 6-Phospho-D-gluconate + NADP+ -> CO2 + NADPH + D-ribulose 5-phosphate(2-) | cytosol | 1.1.1.351, 1.1.1.44 | 1169348.3.1924_18.peg | -
Ribulose 5-Phosphate 3-Epimerase | D-ribulose 5-phosphate(2-) <-> D-xylulose 5-phosphate(2-) | cytosol | 5.1.3.1 | WP_000816280.1 or WEQ_RS05985 | -
Ribose-5-Phosphate Isomerase | alpha-D-Ribose 5-phosphate <-> D-ribulose 5-phosphate(2-) | cytosol | 5.3.1.6 | 1169348.3.4044_40.peg | -
Deoxyribokinase | ATP + 2-deoxy-D-ribose -> 2-deoxy-D-ribose 5-phosphate(2-) + ADP + H+ | cytosol | 2.7.1.15 | WP_001300603.1 or WEQ_RS04110 or WP_000621656.1 | -
2-Deoxy-D-Ribose 1-Phosphate 1, 5-Phosphomutase Ec:5.4.2.7 | 2-Deoxy-D-ribose 1-phosphate <-> 2-deoxy-D-ribose 5-phosphate(2-) | cytosol | 5.4.2.7 | (WP_000816471.1 or WP_000090635.1 or WEQ_RS01065) or WEQ_RS02125 | -
beta-D-Glucose-6-phosphateNADP+ 1-oxoreductase | beta-D-glucose 6-phosphate + NADP+ <-> 6-phospho-D-glucono-1,5-lactone + H+ + NADPH | cytosol | 1.1.1.49 | 1169348.3.1745_46.peg | -
6-Phosphogluconolactonase | 6-phospho-D-glucono-1,5-lactone + H2O -> 6-Phospho-D-gluconate + H+ | cytosol | 3.1.1.31 | 1169348.3.609_32.peg | -
glucose 6-phosphate dehydrogenase | D-Glucose 6-phosphate + NADP+ -> 6-phospho-D-glucono-1,5-lactone + H+ + NADPH | cytosol | - | 1169348.3.1745_46.peg | -
Glucose dehydrogenase (ubiquinone-8 as acceptor), periplasmatic | D-glucose [periplasm] + H2O [periplasm] + Ubiquinone-8 [cytosol] -> D-gluconate [periplasm] + H+ [periplasm] + Ubiquinol-8 [cytosol] | several | - | - | -
beta-D-Glucose:quinone 1-oxoreductase (menaquinone) | beta D-glucose + Menaquinone 8 <-> Gluconolactone + Menaquinol 8 | cytosol | - | 1169348.3.4467_17.peg | -
beta-D-Glucose:quinone 1-oxoreductase (ubiquinone), irreversible | beta D-glucose + Ubiquinone-8 -> Gluconolactone + Ubiquinol-8 | cytosol | - | 1169348.3.4467_17.peg | -
ATP:Sedoheptulose 1-Phosphotransferase | Sedoheptulose + ATP <-> Sedoheptulose 1-phosphate + ADP + H+ | cytosol | 2.7.1.3 | WEQ_RS02990 | -
L-idonate 5-dehydrogenase | 5-Dehydro-D-gluconate + H+ + NADH <-> L-Idonate + NAD+ | cytosol | 1.1.1.264 | (WEQ_RS01525 or WP_001197416.1) or (WEQ_RS01525 or WP_001197416.1) | -
L-indonate 5-dehydrogenase (NADP) | 5-Dehydro-D-gluconate + H+ + NADPH -> L-Idonate + NADP+ | cytosol | 1.1.1.264 | (WEQ_RS01525 or WP_001197416.1) or (WP_001197416.1 or WEQ_RS01525) | -
Phosphopentomutase | alpha-D-Ribose 1-phosphate <-> alpha-D-Ribose 5-phosphate | cytosol | 5.4.2.-, 5.4.2.2, 5.4.2.7 | (WEQ_RS01065 or WP_000090635.1 or WP_000816471.1) or (WEQ_RS16105 or WP_001583475.1) or WEQ_RS02125 | -
Phosphoribosylpyrophosphate Synthetase | ATP + alpha-D-Ribose 5-phosphate <-> AMP + H+ + 5-Phospho-alpha-D-ribose 1-diphosphate | cytosol | 2.7.6.1 | WP_001298109.1 or WEQ_RS16650 | -
Ribokinase | ATP + D-ribose -> ADP + H+ + alpha-D-Ribose 5-phosphate | cytosol | 2.7.1.15 | WP_000621656.1 or WP_001300603.1 or WEQ_RS04110 | -
D-Ribulokinase | ATP + D-ribulose -> ADP + H+ + D-ribulose 5-phosphate(2-) | cytosol | 2.7.1.47 | (WEQ_RS00675 or WP_000951795.1) or (WEQ_RS12095 or WP_001195605.1) | -
L-ribulokinase (L-ribulose) | ATP + L-Ribulose -> ADP + H+ + L-Ribulose 5-phosphate | cytosol | 2.7.1.16 | WP_000951795.1 or WEQ_RS00675 | -
Xylulokinase | ATP + D-xylulose -> ADP + H+ + D-xylulose 5-phosphate(2-) | cytosol | 2.7.1.17 | WEQ_RS05090 | -